Generated by homology with MetaCyc database (JunGeng/Microbiota-D3): UMP biosynthesis III
Organism: Ruminococcus sp.
5 reactions and 8 genes.

- (S)-dihydroorotate + H2O <=> N-carbamoyl-L-aspartate + H+ in the system. dihydroorotase;dihydrooratase (EC 3.5.2.3), encoded by YP_007783562.1 or YP_007783691.1.
- carbamoyl phosphate + L-aspartate <=> N-carbamoyl-L-aspartate + H+ + phosphate in the system. aspartate carbamoyltransferase;aspartate transcarbamylase (EC 2.1.3.2), encoded by YP_007783562.1.
- 2 ATP + L-glutamine + hydrogencarbonate + H2O => 2 ADP + carbamoyl phosphate + L-glutamate + 2 H+ + phosphate in the system. carbamoyl phosphate synthase;carbamoyl-phosphate synthetase;carbamoyl phosphate synthetase;glutamine-dependent carbamoyl-phosphate synthase;carbamoyl-phosphate synthase (glutamine-hydrolysing) (EC 6.3.5.5), encoded by YP_007783562.1 or YP_007785239.1 or YP_007785240.1.
- (S)-dihydroorotate + NAD+ => NADH + orotate + H+ in the system. dihydroorotate dehydrogenase (EC 1.3.1.14), encoded by YP_007782607.1 or YP_007783693.1 or YP_007783694.1.
- orotidine 5'-phosphate + diphosphate <=> orotate + 5-phospho-alpha-D-ribose 1-diphosphate in the system. orotate phosphoribosyltransferase (EC 2.4.2.10), encoded by YP_007783695.1.